Histidine Metabolism in Ralstonia pseudosolanacearum GMI1000
Subsystem of Draft network from ecol st, a genome-scale metabolic model of Ralstonia pseudosolanacearum GMI1000. It holds 9 reactions and 8 genes.
The model file names no subsystems; reactions are grouped by the subsystem or pathway that their identifiers have in BiGG, VMH, KEGG or MetaCyc, so a group may be only a fragment of its pathway.

reaction | equation | compartment | EC | gene rule | PMID
PRPPS: phosphoribosylpyrophosphate synthetase | ATP + alpha-D-Ribose 5-phosphate <=> H+ + 5-Phospho-alpha-D-ribose 1-diphosphate + AMP | cytosol | 2.7.6.1 | RSc0395 | -
PRATPP: phosphoribosyl-ATP pyrophosphatase | H2O + 1-(5-Phosphoribosyl)-ATP => 1-(5-Phosphoribosyl)-AMP + Diphosphate + H+ | cytosol | 3.6.1.31 | RSc2945 | -
PRAMPC: phosphoribosyl-AMP cyclohydrolase | H2O + 1-(5-Phosphoribosyl)-AMP => 1-(5-Phosphoribosyl)-5-[(5-phosphoribosylamino)methylideneamino]imidazole-4-carboxamide | cytosol | 3.5.4.19 | RSc2945 | -
PRMICI: 1-(5-phosphoribosyl)-5-[(5-phosphoribosylamino)methylideneamino)imidazole-4-carboxamide isomerase | 1-(5-Phosphoribosyl)-5-[(5-phosphoribosylamino)methylideneamino]imidazole-4-carboxamide <=> 5-[(5-phospho-1-deoxyribulos-1-ylamino)methylideneamino]-1-(5-phosphoribosyl)imidazole-4-carboxamide | cytosol | 5.3.1.16 | RSc2947 | -
IG3PS: Imidazole-glycerol-3-phosphate synthase | 5-[(5-phospho-1-deoxyribulos-1-ylamino)methylideneamino]-1-(5-phosphoribosyl)imidazole-4-carboxamide + L-Glutamine => 5-Amino-1-(5-Phospho-D-ribosyl)imidazole-4-carboxamide + D-erythro-1-(Imidazol-4-yl)glycerol 3-phosphate + H+ + L-Glutamate | cytosol | 2.4.2.-, 4.1.3.-, 4.3.2. | RSc2948 and RSc2946 | -
IGPDH: imidazoleglycerol-phosphate dehydratase | D-erythro-1-(Imidazol-4-yl)glycerol 3-phosphate => 3-(Imidazol-4-yl)-2-oxopropyl phosphate + H2O | cytosol | 4.2.1.19 | RSc2950 | -
HSTPTr: histidinol-phosphate transaminase | 3-(Imidazol-4-yl)-2-oxopropyl phosphate + L-Glutamate => 2-Oxoglutarate + L-Histidinol phosphate | cytosol | 2.6.1.9 | RSc2951 | -
HISTP: histidinol-phosphatase | H2O + L-Histidinol phosphate => L-Histidinol + Phosphate | cytosol | 3.1.3.15 | RSc2950 | -
HISTD: histidinol dehydrogenase | 2 NAD+ + H2O + L-Histidinol => L-Histidine + 3 H+ + 2 NADH | cytosol | 1.1.1.23 | RSc2952 | -